Biosynthesis of secondary metabolites - Candidatus Thioglobus autotrophicus (part 2 of 2)
KEGG pathway tho01110
Organism: Candidatus Thioglobus autotrophicus (Prokaryotes > Bacteria > other Gammaproteobacteria > Thioglobus)
Projected from a reference pathway through KEGG orthologs, so not all of it need apply to this organism.

[Ornithine-ammonia cycle (module M00978, partly present)]
4. L-Citrulline <=> N-(L-Arginino)succinate. ATP + L-Citrulline + L-Aspartate <=> AMP + Diphosphate + N-(L-Arginino)succinate (R01954, EC 6.3.4.5). Catalysed by argininosuccinate synthase: SP60_05150.
5. N-(L-Arginino)succinate <=> L-Arginine. N-(L-Arginino)succinate <=> Fumarate + L-Arginine (R01086, EC 4.3.2.1). Catalysed by argininosuccinate lyase: SP60_06210.
6. L-Arginine <=> CO2 + Ammonia. Reaction R13308. No gene is listed for this step.

[Pantothenate biosynthesis, valine/L-aspartate => pantothenate (module M00119, partly present)]
1. L-Valine <=> 3-Methyl-2-oxobutanoic acid. Reaction R01214 (SP60_07605), as in step 5 of module M00019.
2. 3-Methyl-2-oxobutanoic acid <=> 2-Dehydropantoate. 5,10-Methylenetetrahydrofolate + 3-Methyl-2-oxobutanoic acid + H2O <=> Tetrahydrofolate + 2-Dehydropantoate (R01226, EC 2.1.2.11). Catalysed by 3-methyl-2-oxobutanoate hydroxymethyltransferase: panB (SP60_00785).
3. 2-Dehydropantoate <=> (R)-Pantoate. Reaction R02472. No gene is listed for this step.
4. New starting compound: L-Aspartate <=> beta-Alanine. L-Aspartate <=> beta-Alanine + CO2 (R00489, EC 4.1.1.11). Catalysed by aspartate 1-decarboxylase: SP60_01740.
5. (R)-Pantoate + beta-Alanine <=> Pantothenate. ATP + (R)-Pantoate + beta-Alanine <=> AMP + Diphosphate + Pantothenate (R02473, EC 6.3.2.1). Catalysed by pantoate--beta-alanine ligase: SP60_00780.

[C10-C20 isoprenoid biosynthesis, bacteria (module M00364, partly present)]
1. Dimethylallyl diphosphate + Isopentenyl diphosphate <=> Geranyl diphosphate. Dimethylallyl diphosphate + Isopentenyl diphosphate <=> Diphosphate + Geranyl diphosphate (R01658, EC 2.5.1.1). Catalysed by geranylgeranyl diphosphate synthase, type II: SP60_00265.
2. Geranyl diphosphate + Isopentenyl diphosphate <=> trans,trans-Farnesyl diphosphate. Geranyl diphosphate + Isopentenyl diphosphate <=> Diphosphate + trans,trans-Farnesyl diphosphate (R02003, EC 2.5.1.10). Catalysed by geranylgeranyl diphosphate synthase, type II: SP60_00265.
3. trans,trans-Farnesyl diphosphate + Isopentenyl diphosphate <=> Geranylgeranyl diphosphate. trans,trans-Farnesyl diphosphate + Isopentenyl diphosphate <=> Diphosphate + Geranylgeranyl diphosphate (R02061, EC 2.5.1.29). Catalysed by geranylgeranyl diphosphate synthase, type II: SP60_00265.

[Further reactions]
  trans-Anhydromevalonate 5-phosphate <=> Isopentenyl phosphate. trans-Anhydromevalonate 5-phosphate <=> Isopentenyl phosphate + CO2 (R12895, EC 4.1.1.126). Catalysed by flavin prenyltransferase: SP60_05395.
  1,4-Dihydroxy-2-naphthoate + all-trans-Polyprenyl diphosphate <=> Demethylmenaquinol. all-trans-Polyprenyl diphosphate + 1,4-Dihydroxy-2-naphthoate <=> Demethylmenaquinol + Diphosphate + CO2 (R10757, EC 2.5.1.74). Catalysed by 1,4-dihydroxy-2-naphthoate polyprenyltransferase: SP60_00115.
  Demethylmenaquinol <=> Menaquinol. Demethylmenaquinol + S-Adenosyl-L-methionine <=> Menaquinol + S-Adenosyl-L-homocysteine (R09736, EC 2.1.1.163). Catalysed by demethylmenaquinone methyltransferase / 2-methoxy-6-polyprenyl-1,4-benzoquinol methylase: ubiE.
  2-Polyprenylphenol <=> 2-Polyprenyl-6-hydroxyphenol. 2-Polyprenylphenol + NADPH + H+ + Oxygen <=> 2-Polyprenyl-6-hydroxyphenol + NADP+ + H2O (R08768, EC 1.14.13.240). Catalysed by 2-polyprenylphenol 6-hydroxylase: SP60_03185.
  D-Mannose 6-phosphate <=> D-Mannose 1-phosphate (R01818, EC 5.4.2.8). Catalysed by phosphomannomutase / phosphoglucomutase: SP60_00450.
  D-Mannose 1-phosphate <=> GDP-mannose. GTP + D-Mannose 1-phosphate <=> Diphosphate + GDP-mannose (R00885, EC 2.7.7.13). Catalysed by mannose-1-phosphate guanylyltransferase: cpsB (SP60_02505).
  Anthraniloyl-CoA <=> 2-Methylquinolin-4-ol. Anthraniloyl-CoA + 2 Malonyl-CoA <=> 2-Methylquinolin-4-ol + 3 CO2 + 3 CoA (R12049, EC 2.3.1.-). Catalysed by acyl carrier protein: SP60_07840.
  Indoleglycerol phosphate <=> Indole. Indoleglycerol phosphate <=> Indole + D-Glyceraldehyde 3-phosphate (R02340, EC 4.2.1.20). Catalysed by tryptophan synthase alpha chain: SP60_03640; tryptophan synthase beta chain: SP60_01665, SP60_03680, SP60_04910.
  L-Methionine <=> S-Adenosyl-L-methionine. Orthophosphate + Diphosphate + S-Adenosyl-L-methionine <=> ATP + L-Methionine + H2O (R00177, EC 2.5.1.6). Catalysed by S-adenosylmethionine synthetase: SP60_06520.
  L-Serine <=> O-Acetyl-L-serine. L-Serine + Acetyl-CoA <=> O-Acetyl-L-serine + CoA (R00586, EC 2.3.1.30). Catalysed by serine O-acetyltransferase: SP60_07640.
  Chorismate <=> Prephenate (R01715, EC 5.4.99.5). Catalysed by chorismate mutase / prephenate dehydratase: SP60_07265.
  Prephenate <=> Phenylpyruvate. Prephenate <=> Phenylpyruvate + H2O + CO2 (R01373, EC 4.2.1.51). Catalysed by chorismate mutase / prephenate dehydratase: SP60_07265.
  Phenylpyruvate <=> L-Phenylalanine. L-Phenylalanine + 2-Oxoglutarate <=> Phenylpyruvate + L-Glutamate (R00694, EC 2.6.1.1, 2.6.1.9). Catalysed by aspartate aminotransferase: SP60_00675; histidinol-phosphate aminotransferase: SP60_03060, SP60_07270.
  L-Arogenate <=> L-Phenylalanine. L-Arogenate <=> L-Phenylalanine + H2O + CO2 (R00691, EC 4.2.1.51). Catalysed by chorismate mutase / prephenate dehydratase: SP60_07265.
  L-Glutamate + L-Cysteine => gamma-L-Glutamyl-L-cysteine. ATP + L-Glutamate + L-Cysteine <=> ADP + Orthophosphate + gamma-L-Glutamyl-L-cysteine (R00894, EC 6.3.2.2). Catalysed by glutamate---cysteine ligase: SP60_03555.
  trans,trans-Farnesyl diphosphate <=> di-trans,poly-cis-Undecaprenyl diphosphate. trans,trans-Farnesyl diphosphate + 8 Isopentenyl diphosphate <=> di-trans,poly-cis-Undecaprenyl diphosphate + 8 Diphosphate (R06447, EC 2.5.1.31). Catalysed by undecaprenyl diphosphate synthase: SP60_04160.
  trans,trans-Farnesyl diphosphate <=> all-trans-Octaprenyl diphosphate. trans,trans-Farnesyl diphosphate + 5 Isopentenyl diphosphate <=> all-trans-Octaprenyl diphosphate + 5 Diphosphate (R09248, EC 2.5.1.90). Catalysed by octaprenyl-diphosphate synthase: SP60_01165.
  S-Farnesyl protein <=> Protein C-terminal S-farnesyl-L-cysteine. S-Farnesyl protein + H2O <=> Protein C-terminal S-farnesyl-L-cysteine + Peptide (R09845, EC 3.4.24.84). Catalysed by STE24 endopeptidase: SP60_07570.
  Acyl-carrier protein + Malonyl-CoA <=> Malonyl-[acyl-carrier protein]. Malonyl-CoA + Acyl-carrier protein <=> CoA + Malonyl-[acyl-carrier protein] (R01626, EC 2.3.1.39). Catalysed by [acyl-carrier-protein] S-malonyltransferase: SP60_02630.
  Acetyl-CoA <=> Malonyl-CoA. ATP + Acetyl-CoA + HCO3- <=> ADP + Orthophosphate + Malonyl-CoA (R00742, EC 6.4.1.2). Catalysed by acetyl-CoA carboxylase, biotin carboxylase subunit: SP60_03855; acetyl-CoA carboxylase carboxyl transferase subunit alpha: SP60_04840; acetyl-CoA carboxylase carboxyl transferase subunit beta: SP60_03635; acetyl-CoA carboxylase biotin carboxyl carrier protein: SP60_03850.
  Acetate <=> Acetyl-CoA. ATP + Acetate + CoA <=> AMP + Diphosphate + Acetyl-CoA (R00235, EC 6.2.1.1). Catalysed by acetyl-CoA synthetase: SP60_00835.
  Acetaldehyde <=> Acetate. Acetaldehyde + NADP+ + H2O <=> Acetate + NADPH + H+ (R00711, EC 1.2.1.-). Catalysed by aldehyde dehydrogenase: SP60_01425.
  Malonyl-CoA <=> Dodecanoyl-[acyl-carrier protein]. Malonyl-CoA + Acetyl-CoA <=> Dodecanoyl-[acyl-carrier protein] (R11671). Catalysed by 3-oxoacyl-[acyl-carrier protein] reductase: fabG (SP60_02625); enoyl-[acyl-carrier protein] reductase I: SP60_07125; [acyl-carrier-protein] S-malonyltransferase: SP60_02630.
  L-Aspartate <=> Oxaloacetate. L-Aspartate + 2-Oxoglutarate <=> Oxaloacetate + L-Glutamate (R00355, EC 2.6.1.1). Catalysed by aspartate aminotransferase: SP60_00675.
  Pyruvate <=> Phosphoenolpyruvate. ATP + Pyruvate + H2O <=> AMP + Phosphoenolpyruvate + Orthophosphate (R00199, EC 2.7.9.2). Catalysed by pyruvate, water dikinase: SP60_05945.
  Pyruvate <=> Phosphoenolpyruvate. ATP + Pyruvate <=> ADP + Phosphoenolpyruvate (R00200, EC 2.7.1.40). Catalysed by pyruvate kinase: SP60_04475.
  Pyruvate <=> Acetyl-CoA. Pyruvate + CoA + NAD+ <=> Acetyl-CoA + CO2 + NADH + H+ (R00209, EC 1.2.1.104). Catalysed by pyruvate dehydrogenase E1 component: aceE (SP60_00440); dihydrolipoyl dehydrogenase: SP60_03105; pyruvate dehydrogenase E2 component (dihydrolipoyllysine-residue acetyltransferase): SP60_03100.
  4-Coumarate <=> 4-Hydroxystyrene. 4-Coumarate <=> 4-Hydroxystyrene + CO2 (R02952, EC 4.1.1.102). Catalysed by flavin prenyltransferase: SP60_05395.
  L-Tyrosine <=> 3-(4-Hydroxyphenyl)pyruvate. L-Tyrosine + 2-Oxoglutarate <=> 3-(4-Hydroxyphenyl)pyruvate + L-Glutamate (R00734, EC 2.6.1.1, 2.6.1.9). Catalysed by aspartate aminotransferase: SP60_00675; histidinol-phosphate aminotransferase: SP60_03060, SP60_07270.
  Dimethylallyl diphosphate <=> tRNA containing 6-isopentenyladenosine. Dimethylallyl diphosphate + tRNA adenine <=> Diphosphate + tRNA containing 6-isopentenyladenosine (R01122, EC 2.5.1.75). Catalysed by tRNA dimethylallyltransferase: SP60_06360.
  Dimethylallyl diphosphate <=> 1-Hydroxy-2-methyl-2-butenyl 4-diphosphate. Dimethylallyl diphosphate + 2 Oxidized ferredoxin + H2O <=> 1-Hydroxy-2-methyl-2-butenyl 4-diphosphate + 2 Reduced ferredoxin + 2 H+ (R08210, EC 1.17.7.4). Catalysed by 4-hydroxy-3-methylbut-2-en-1-yl diphosphate reductase: ispH.
  2-Oxoglutarate <=> Succinyl-CoA. 2-Oxoglutarate + CoA + NAD+ <=> Succinyl-CoA + CO2 + NADH + H+ (R08549, EC 1.2.1.105). Catalysed by dihydrolipoyl dehydrogenase: SP60_03105.
  L-Glutamate <=> 2-Oxoglutarate. 2 L-Glutamate + NADP+ <=> L-Glutamine + 2-Oxoglutarate + NADPH + H+ (R00114, EC 1.4.1.13). Catalysed by glutamate synthase (NADPH) large chain: SP60_03575; glutamate synthase (NADPH) small chain: SP60_01875.
  L-Glutamate <=> L-Glutamyl 5-phosphate. ATP + L-Glutamate <=> ADP + L-Glutamyl 5-phosphate (R00239, EC 2.7.2.11). Catalysed by glutamate 5-kinase: SP60_00795.
  L-Glutamate <=> N-Acetyl-L-glutamate. Acetyl-CoA + L-Glutamate <=> CoA + N-Acetyl-L-glutamate (R00259, EC 2.3.1.1). Catalysed by amino-acid N-acetyltransferase: SP60_08035; glutamate N-acetyltransferase / amino-acid N-acetyltransferase: argJ (SP60_06685).
  N-Acetyl-L-glutamate <=> N-Acetyl-L-glutamate 5-phosphate. ATP + N-Acetyl-L-glutamate <=> ADP + N-Acetyl-L-glutamate 5-phosphate (R02649, EC 2.7.2.8). Catalysed by acetylglutamate kinase: SP60_05580.
  Uroporphyrinogen I <=> Coproporphyrinogen I. Uroporphyrinogen I <=> Coproporphyrinogen I + 4 CO2 (R04972, EC 4.1.1.37). Catalysed by uroporphyrinogen decarboxylase: hemE.
  3-Phospho-D-glycerate <=> 3-Phospho-D-glyceroyl phosphate. ATP + 3-Phospho-D-glycerate <=> ADP + 3-Phospho-D-glyceroyl phosphate (R01512, EC 2.7.2.3). Catalysed by phosphoglycerate kinase: SP60_04470.
  L-Serine <=> Pyruvate. L-Serine <=> Pyruvate + Ammonia (R00220, EC 4.3.1.17, 4.3.1.19). Catalysed by L-serine dehydratase: SP60_03675; threonine dehydratase: SP60_00750.
  L-Serine <=> O-Phospho-L-serine. O-Phospho-L-serine + H2O <=> L-Serine + Orthophosphate (R00582, EC 3.1.3.3). Catalysed by phosphoserine phosphatase: SP60_05775.
  O-Phospho-L-serine <=> 3-Phosphonooxypyruvate. O-Phospho-L-serine + 2-Oxoglutarate <=> 3-Phosphonooxypyruvate + L-Glutamate (R04173, EC 2.6.1.52). Catalysed by phosphoserine aminotransferase: SP60_07260.
  L-Homocysteine <=> L-Methionine. 5-Methyltetrahydrofolate + L-Homocysteine <=> Tetrahydrofolate + L-Methionine (R00946, EC 2.1.1.13). Catalysed by 5-methyltetrahydrofolate--homocysteine methyltransferase: SP60_00100.
  2-(2'-Methylthio)ethylmalic acid <=> 3-(2'-Methylthio)ethylmalic acid (R08620, EC 4.2.1.170). Catalysed by 3-isopropylmalate/(R)-2-methylmalate dehydratase large subunit: SP60_01135.
  2-Oxo-5-methylthiopentanoic acid <=> Homomethionine. 2-Oxo-5-methylthiopentanoic acid + L-Amino acid <=> Homomethionine + 2-Oxo acid (R08622, EC 2.6.1.-). Catalysed by branched-chain amino acid aminotransferase: SP60_07605.
  2-Phospho-D-glycerate <=> Phosphoenolpyruvate. 2-Phospho-D-glycerate <=> Phosphoenolpyruvate + H2O (R00658, EC 4.2.1.11). Catalysed by enolase 1/2/3: eno (SP60_01225).
  2-Phospho-D-glycerate <=> 3-Phospho-D-glycerate (R01518, EC 5.4.2.12). Catalysed by 2,3-bisphosphoglycerate-independent phosphoglycerate mutase: SP60_03905.
  Ammonia <=> L-Glutamine. L-Glutamine + H2O <=> L-Glutamate + Ammonia (R00256, EC 6.3.5.5). Catalysed by carbamoyl-phosphate synthase large subunit: carB; carbamoyl-phosphate synthase small subunit: SP60_01930.
  L-Proline <=> (S)-1-Pyrroline-5-carboxylate. L-Proline + NAD+ <=> (S)-1-Pyrroline-5-carboxylate + NADH + H+ (R01248, EC 1.5.1.2). Catalysed by pyrroline-5-carboxylate reductase: SP60_04775.
  L-Proline <=> (S)-1-Pyrroline-5-carboxylate. L-Proline + NADP+ <=> (S)-1-Pyrroline-5-carboxylate + NADPH + H+ (R01251, EC 1.5.1.2). Catalysed by pyrroline-5-carboxylate reductase: SP60_04775.
  CDP-diacylglycerol <=> Phosphatidylserine. CDP-diacylglycerol + L-Serine <=> CMP + Phosphatidylserine (R01800, EC 2.7.8.8). Catalysed by CDP-diacylglycerol---serine O-phosphatidyltransferase: SP60_00500.
  Phosphatidylserine <=> Phosphatidylethanolamine. Phosphatidylserine <=> Phosphatidylethanolamine + CO2 (R02055, EC 4.1.1.65). Catalysed by phosphatidylserine decarboxylase: SP60_01235.
  Phosphatidate <=> CDP-diacylglycerol. CTP + Phosphatidate <=> Diphosphate + CDP-diacylglycerol (R01799, EC 2.7.7.41). Catalysed by phosphatidate cytidylyltransferase: SP60_04155.
  Phosphatidate <=> 1-Acyl-sn-glycerol 3-phosphate. Phosphatidate + CoA <=> 1-Acyl-sn-glycerol 3-phosphate + Acyl-CoA (R02241, EC 2.3.1.51). Catalysed by 1-acyl-sn-glycerol-3-phosphate acyltransferase: SP60_00235.
  1,2-Diacyl-sn-glycerol <=> Phosphatidate. ATP + 1,2-Diacyl-sn-glycerol <=> ADP + Phosphatidate (R02240, EC 2.7.1.107). Catalysed by diacylglycerol kinase (ATP): SP60_03235.
  ADP <=> ATP. ATP + NDP <=> ADP + Nucleoside triphosphate (R00331, EC 2.7.4.6). Catalysed by nucleoside-diphosphate kinase: SP60_01070.
  L-Glutamate 5-semialdehyde <=> L-Glutamyl 5-phosphate. L-Glutamate 5-semialdehyde + Orthophosphate + NADP+ <=> L-Glutamyl 5-phosphate + NADPH + H+ (R03313, EC 1.2.1.41). Catalysed by glutamate-5-semialdehyde dehydrogenase: SP60_05035.
  N-Acetyl-L-glutamate 5-semialdehyde <=> N-Acetyl-L-glutamate 5-phosphate. N-Acetyl-L-glutamate 5-semialdehyde + Orthophosphate + NADP+ <=> N-Acetyl-L-glutamate 5-phosphate + NADPH + H+ (R03443, EC 1.2.1.38). Catalysed by N-acetyl-gamma-glutamyl-phosphate reductase: SP60_03860.
  sn-Glycerol 3-phosphate <=> Glycerone phosphate. sn-Glycerol 3-phosphate + NAD+ <=> Glycerone phosphate + NADH + H+ (R00842, EC 1.1.1.94). Catalysed by glycerol-3-phosphate dehydrogenase (NAD(P)+): SP60_02975.
  sn-Glycerol 3-phosphate <=> Glycerone phosphate. sn-Glycerol 3-phosphate + NADP+ <=> Glycerone phosphate + NADPH + H+ (R00844, EC 1.1.1.94). Catalysed by glycerol-3-phosphate dehydrogenase (NAD(P)+): SP60_02975.
  sn-Glycerol 3-phosphate <=> 1-Acyl-sn-glycerol 3-phosphate. Acyl phosphate + sn-Glycerol 3-phosphate <=> 1-Acyl-sn-glycerol 3-phosphate + Orthophosphate (R12241, EC 2.3.1.275). Catalysed by acyl phosphate:glycerol-3-phosphate acyltransferase: SP60_03085.
  D-Ribulose 5-phosphate <=> D-Xylulose 5-phosphate (R01529, EC 5.1.3.1). Catalysed by ribulose-phosphate 3-epimerase: SP60_03910.
  2-Polyprenyl-6-methoxy-1,4-benzoquinone <=> 2-Polyprenyl-3-methyl-6-methoxy-1,4-benzoquinone. 2-Polyprenyl-6-methoxy-1,4-benzoquinone + S-Adenosyl-L-methionine <=> 2-Polyprenyl-3-methyl-6-methoxy-1,4-benzoquinone + S-Adenosyl-L-homocysteine (R08774). Catalysed by demethylmenaquinone methyltransferase / 2-methoxy-6-polyprenyl-1,4-benzoquinol methylase: ubiE.
  D-Fructose 6-phosphate <=> D-Fructose 1,6-bisphosphate. ATP + D-Fructose 6-phosphate <=> ADP + D-Fructose 1,6-bisphosphate (R00756, EC 2.7.1.11). Catalysed by ATP-dependent phosphofructokinase / diphosphate-dependent phosphofructokinase: SP60_04625.
  D-Fructose 1,6-bisphosphate <=> Glycerone phosphate + D-Glyceraldehyde 3-phosphate (R01068, EC 4.1.2.13). Catalysed by fructose-bisphosphate aldolase, class II: SP60_04480.
  D-Glyceraldehyde 3-phosphate <=> Glycerone phosphate (R01015, EC 5.3.1.1). Catalysed by triosephosphate isomerase (TIM): SP60_04005.
  D-Glyceraldehyde 3-phosphate <=> 3-Phospho-D-glyceroyl phosphate. D-Glyceraldehyde 3-phosphate + Orthophosphate + NAD+ <=> 3-Phospho-D-glyceroyl phosphate + NADH + H+ (R01061, EC 1.2.1.12). Catalysed by glyceraldehyde 3-phosphate dehydrogenase (phosphorylating): SP60_04460.
  D-Glyceraldehyde 3-phosphate + D-Fructose 6-phosphate <=> D-Erythrose 4-phosphate + D-Xylulose 5-phosphate. D-Fructose 6-phosphate + D-Glyceraldehyde 3-phosphate <=> D-Erythrose 4-phosphate + D-Xylulose 5-phosphate (R01067, EC 2.2.1.1). Catalysed by transketolase: SP60_04455.
  D-Glyceraldehyde 3-phosphate + Sedoheptulose 7-phosphate <=> D-Xylulose 5-phosphate + D-Ribose 5-phosphate. Sedoheptulose 7-phosphate + D-Glyceraldehyde 3-phosphate <=> D-Ribose 5-phosphate + D-Xylulose 5-phosphate (R01641, EC 2.2.1.1). Catalysed by transketolase: SP60_04455.
  D-Ribose 5-phosphate <=> 5-Phospho-alpha-D-ribose 1-diphosphate. ATP + D-Ribose 5-phosphate <=> AMP + 5-Phospho-alpha-D-ribose 1-diphosphate (R01049, EC 2.7.6.1). Catalysed by ribose-phosphate pyrophosphokinase: SP60_04735.
  D-Ribose 5-phosphate <=> D-Ribulose 5-phosphate (R01056, EC 5.3.1.6). Catalysed by ribose 5-phosphate isomerase A: SP60_05560.
  D-Fructose 6-phosphate <=> D-Fructose 1,6-bisphosphate. Diphosphate + D-Fructose 6-phosphate <=> Orthophosphate + D-Fructose 1,6-bisphosphate (R00764, EC 2.7.1.90). Catalysed by ATP-dependent phosphofructokinase / diphosphate-dependent phosphofructokinase: SP60_04625.
  2-Oxoadipate <=> Glutaryl-CoA. 2-Oxoadipate + CoA + NAD+ <=> Glutaryl-CoA + CO2 + NADH + H+ (R01933, EC 1.2.1.-). Catalysed by dihydrolipoyl dehydrogenase: SP60_03105.
  Indole <=> L-Tryptophan. L-Serine + Indole <=> L-Tryptophan + H2O (R00674, EC 4.2.1.20). Catalysed by tryptophan synthase alpha chain: SP60_03640; tryptophan synthase beta chain: SP60_01665, SP60_03680, SP60_04910.
  Prephenate <=> 3-(4-Hydroxyphenyl)pyruvate. Prephenate + NAD+ <=> 3-(4-Hydroxyphenyl)pyruvate + CO2 + NADH + H+ (R01728, EC 1.3.1.12). Catalysed by prephenate dehydrogenase: SP60_07275.
  Isocitrate <=> Oxalosuccinate. Isocitrate + NADP+ <=> Oxalosuccinate + NADPH + H+ (R01899, EC 1.1.1.42). Catalysed by isocitrate dehydrogenase: SP60_00740.
  Oxalosuccinate <=> 2-Oxoglutarate. Oxalosuccinate <=> 2-Oxoglutarate + CO2 (R00268, EC 1.1.1.42). Catalysed by isocitrate dehydrogenase: SP60_00740.
  (S)-Malate <=> Fumarate. (S)-Malate <=> Fumarate + H2O (R01082, EC 4.2.1.2). Catalysed by fumarate hydratase, class I: SP60_06140.
  D-Glucose 1-phosphate <=> alpha-D-Glucose 6-phosphate (R00959, EC 5.4.2.2). Catalysed by phosphomannomutase / phosphoglucomutase: SP60_00450.
  alpha-D-Glucose 6-phosphate <=> beta-D-Glucose 6-phosphate (R02739, EC 5.3.1.9). Catalysed by glucose-6-phosphate isomerase: SP60_01990.
  alpha-D-Glucose 6-phosphate <=> beta-D-Fructose 6-phosphate (R02740, EC 5.3.1.9). Catalysed by glucose-6-phosphate isomerase: SP60_01990.
  alpha-D-Glucose 6-phosphate <=> D-Fructose 6-phosphate (R13199, EC 5.3.1.9). Catalysed by glucose-6-phosphate isomerase: SP60_01990.
  D-Glucose 1-phosphate <=> D-Glucose 6-phosphate (R08639, EC 5.4.2.2). Catalysed by phosphomannomutase / phosphoglucomutase: SP60_00450.
  D-Glucose 6-phosphate <=> D-Fructose 6-phosphate (R00771, EC 5.3.1.9). Catalysed by glucose-6-phosphate isomerase: SP60_01990.
  1D-myo-Inositol 3-phosphate <=> myo-Inositol. 1D-myo-Inositol 3-phosphate + H2O <=> myo-Inositol + Orthophosphate (R01187, EC 3.1.3.25). Catalysed by myo-inositol-1(or 4)-monophosphatase: SP60_00215.
  L-Homoserine <=> O-Succinyl-L-homoserine. Succinyl-CoA + L-Homoserine <=> CoA + O-Succinyl-L-homoserine (R01777, EC 2.3.1.46). Catalysed by homoserine O-succinyltransferase/O-acetyltransferase: SP60_04110.
  Succinate <=> Succinyl-CoA. ATP + Succinate + CoA <=> ADP + Orthophosphate + Succinyl-CoA (R00405, EC 6.2.1.5). Catalysed by succinyl-CoA synthetase alpha subunit: SP60_05115; succinyl-CoA synthetase beta subunit: sucC (SP60_05120).
  Succinate <=> Fumarate. Quinone + Succinate <=> Hydroquinone + Fumarate (R02164, EC 1.3.5.1). Catalysed by succinate dehydrogenase flavoprotein subunit: sdhA (SP60_05960); succinate dehydrogenase iron-sulfur subunit: SP60_05965; succinate dehydrogenase cytochrome b subunit: SP60_05955.
  L-Threonine <=> 2-Oxobutanoate. L-Threonine <=> 2-Oxobutanoate + Ammonia (R00996, EC 4.3.1.19). Catalysed by threonine dehydratase: SP60_00750.
  Fe-coproporphyrin III <=> Coproporphyrin III. Fe-coproporphyrin III + 2 H+ <=> Coproporphyrin III + Fe2+ (R11329, EC 4.99.1.9). Catalysed by protoporphyrin/coproporphyrin ferrochelatase: hemH.
  Aminofructose 6-phosphate <=> Iminoerythrose 4-phosphate. Aminofructose 6-phosphate + D-Ribose 5-phosphate <=> Iminoerythrose 4-phosphate + Sedoheptulose 7-phosphate (R06590, EC 2.2.1.1). Catalysed by transketolase: SP60_04455.
  AMP <=> ADP. ATP + AMP <=> 2 ADP (R00127, EC 2.7.4.3). Catalysed by adenylate kinase: SP60_03835, SP60_04620.
  IMP <=> 1-(5'-Phosphoribosyl)-5-formamido-4-imidazolecarboxamide. IMP + H2O <=> 1-(5'-Phosphoribosyl)-5-formamido-4-imidazolecarboxamide (R01127, EC 3.5.4.10). Catalysed by phosphoribosylaminoimidazolecarboxamide formyltransferase / IMP cyclohydrolase: purH (SP60_03140).
  IMP <=> Xanthosine 5'-phosphate. IMP + NAD+ + H2O <=> Xanthosine 5'-phosphate + NADH + H+ (R01130, EC 1.1.1.205). Catalysed by IMP dehydrogenase: SP60_00410.
  Xanthosine 5'-phosphate <=> Xanthosine. Xanthosine 5'-phosphate + H2O <=> Xanthosine + Orthophosphate (R02719, EC 3.1.3.5). Catalysed by 5'-nucleotidase: SP60_07025; 5'/3'-nucleotidase: surE (SP60_02590).
  Xanthosine <=> Xanthine. Xanthosine + Orthophosphate <=> Xanthine + alpha-D-Ribose 1-phosphate (R02297, EC 2.4.2.1). Catalysed by purine/pyrimidine-nucleoside phosphorylase: SP60_05475.
  L-Asparagine <=> L-Aspartate. L-Asparagine + H2O <=> L-Aspartate + Ammonia (R00485, EC 3.5.1.1). Catalysed by L-asparaginase: SP60_05595.
  Sulfate <=> Adenylyl sulfate. ATP + Sulfate <=> Diphosphate + Adenylyl sulfate (R00529, EC 2.7.7.4). Catalysed by sulfate adenylyltransferase: sat (SP60_04575).
  L-Asparagine <=> L-Aspartate. ATP + L-Aspartate + L-Glutamine + H2O <=> AMP + Diphosphate + L-Asparagine + L-Glutamate (R00578, EC 6.3.5.4). Catalysed by asparagine synthase (glutamine-hydrolysing): SP60_01130, SP60_02040.
  5-Phosphoribosylamine <=> 5-Phospho-alpha-D-ribose 1-diphosphate. 5-Phosphoribosylamine + Diphosphate + L-Glutamate <=> L-Glutamine + 5-Phospho-alpha-D-ribose 1-diphosphate + H2O (R01072, EC 2.4.2.14). Catalysed by amidophosphoribosyltransferase: SP60_03430.
  L-Leucine <=> 4-Methyl-2-oxopentanoate. L-Leucine + 2-Oxoglutarate <=> 4-Methyl-2-oxopentanoate + L-Glutamate (R01090, EC 2.6.1.42). Catalysed by branched-chain amino acid aminotransferase: SP60_07605.
  N-Acetylornithine <=> N-Acetyl-L-glutamate 5-semialdehyde. N-Acetylornithine + 2-Oxoglutarate <=> N-Acetyl-L-glutamate 5-semialdehyde + L-Glutamate (R02283, EC 2.6.1.11). Catalysed by acetylornithine/N-succinyldiaminopimelate aminotransferase: SP60_00475.
  5-Phosphoribosylamine <=> 5'-Phosphoribosylglycinamide. ATP + 5-Phosphoribosylamine + Glycine <=> ADP + Orthophosphate + 5'-Phosphoribosylglycinamide (R04144, EC 6.3.4.13). Catalysed by phosphoribosylamine---glycine ligase: SP60_04350.
  5'-Phosphoribosylglycinamide <=> 5'-Phosphoribosyl-N-formylglycinamide. 10-Formyltetrahydrofolate + 5'-Phosphoribosylglycinamide <=> Tetrahydrofolate + 5'-Phosphoribosyl-N-formylglycinamide (R04325, EC 2.1.2.2). Catalysed by phosphoribosylglycinamide formyltransferase 1: purN (SP60_05735).
  5'-Phosphoribosyl-N-formylglycinamide <=> 2-(Formamido)-N1-(5'-phosphoribosyl)acetamidine. ATP + 5'-Phosphoribosyl-N-formylglycinamide + L-Glutamine + H2O <=> ADP + Orthophosphate + 2-(Formamido)-N1-(5'-phosphoribosyl)acetamidine + L-Glutamate (R04463, EC 6.3.5.3). Catalysed by phosphoribosylformylglycinamidine synthase: SP60_01005.
  2-(Formamido)-N1-(5'-phosphoribosyl)acetamidine <=> Aminoimidazole ribotide. ATP + 2-(Formamido)-N1-(5'-phosphoribosyl)acetamidine <=> ADP + Orthophosphate + Aminoimidazole ribotide (R04208, EC 6.3.3.1). Catalysed by phosphoribosylformylglycinamidine cyclo-ligase: SP60_05740.
  Aminoimidazole ribotide <=> 5-Carboxyamino-1-(5-phospho-D-ribosyl)imidazole. ATP + Aminoimidazole ribotide + HCO3- <=> ADP + Orthophosphate + 5-Carboxyamino-1-(5-phospho-D-ribosyl)imidazole (R07404, EC 6.3.4.18). Catalysed by 5-(carboxyamino)imidazole ribonucleotide synthase: SP60_01695.
  5-Carboxyamino-1-(5-phospho-D-ribosyl)imidazole <=> 1-(5-Phospho-D-ribosyl)-5-amino-4-imidazolecarboxylate (R07405, EC 5.4.99.18). Catalysed by 5-(carboxyamino)imidazole ribonucleotide mutase: SP60_01690.
  1-(5-Phospho-D-ribosyl)-5-amino-4-imidazolecarboxylate <=> 1-(5'-Phosphoribosyl)-5-amino-4-(N-succinocarboxamide)-imidazole. ATP + 1-(5-Phospho-D-ribosyl)-5-amino-4-imidazolecarboxylate + L-Aspartate <=> ADP + Orthophosphate + 1-(5'-Phosphoribosyl)-5-amino-4-(N-succinocarboxamide)-imidazole (R04591, EC 6.3.2.6). Catalysed by phosphoribosylaminoimidazole-succinocarboxamide synthase: SP60_04135.
  1-(5'-Phosphoribosyl)-5-amino-4-(N-succinocarboxamide)-imidazole <=> 1-(5'-Phosphoribosyl)-5-amino-4-imidazolecarboxamide. 1-(5'-Phosphoribosyl)-5-amino-4-(N-succinocarboxamide)-imidazole <=> Fumarate + 1-(5'-Phosphoribosyl)-5-amino-4-imidazolecarboxamide (R04559, EC 4.3.2.2). Catalysed by adenylosuccinate lyase: SP60_03265.
  1-(5'-Phosphoribosyl)-5-amino-4-imidazolecarboxamide <=> 1-(5'-Phosphoribosyl)-5-formamido-4-imidazolecarboxamide. 10-Formyltetrahydrofolate + 1-(5'-Phosphoribosyl)-5-amino-4-imidazolecarboxamide <=> Tetrahydrofolate + 1-(5'-Phosphoribosyl)-5-formamido-4-imidazolecarboxamide (R04560, EC 2.1.2.3). Catalysed by phosphoribosylaminoimidazolecarboxamide formyltransferase / IMP cyclohydrolase: purH.
  2-Octaprenyl-6-methoxy-1,4-benzoquinone <=> 2-Octaprenyl-3-methyl-6-methoxy-1,4-benzoquinone. 2-Octaprenyl-6-methoxy-1,4-benzoquinone + S-Adenosyl-L-methionine <=> 2-Octaprenyl-3-methyl-6-methoxy-1,4-benzoquinone + S-Adenosyl-L-homocysteine (R04990). Catalysed by demethylmenaquinone methyltransferase / 2-methoxy-6-polyprenyl-1,4-benzoquinol methylase: ubiE.
  2-Octaprenyl-3-methyl-5-hydroxy-6-methoxy-1,4-benzoquinone <=> Ubiquinone-8. 2-Octaprenyl-3-methyl-5-hydroxy-6-methoxy-1,4-benzoquinone + S-Adenosyl-L-methionine <=> Ubiquinone-8 + S-Adenosyl-L-homocysteine (R05614, EC 2.1.1.64). Catalysed by 2-polyprenyl-6-hydroxyphenyl methylase / 3-demethylubiquinone-9 3-methyltransferase: SP60_07385.
  UDP-glucose <=> D-Glucose 1-phosphate. UTP + D-Glucose 1-phosphate <=> Diphosphate + UDP-glucose (R00289, EC 2.7.7.9). Catalysed by UTP--glucose-1-phosphate uridylyltransferase: SP60_01985.
  Enzyme N6-(dihydrolipoyl)lysine + NAD+ <=> Enzyme N6-(lipoyl)lysine + NADH + H+ (R07618, EC 1.8.1.4). Catalysed by dihydrolipoyl dehydrogenase: SP60_03105.

[Other genes on the map]
  SP60_00255: phosphate acyltransferase [K03621; EC 2.3.1.274]

[Modules complete in this genome]
  Valine/isoleucine biosynthesis, pyruvate => valine / 2-oxobutanoate => isoleucine (M00019)
  Shikimate pathway, phosphoenolpyruvate + erythrose-4P => chorismate (M00022)
  Tryptophan biosynthesis, chorismate => tryptophan (M00023)
  Histidine biosynthesis, PRPP => histidine (M00026)
  Heme biosynthesis, plants and bacteria, glutamate => heme (M00121)
  Leucine biosynthesis, 2-oxoisovalerate => 2-oxoisocaproate (M00432)
  Siroheme biosynthesis, glutamyl-tRNA => siroheme (M00846)
  dTDP-L-Rha biosynthesis, Glc-1P => dTDP-L-Rha (M00793)
